A KEGG organism pathway
Organism: Novosphingobium sp. EMRT-2 (Prokaryotes > Bacteria > Alphaproteobacteria > Novosphingobium)
Genes are placed on KEGG's reference pathway by orthology. The organism may not use every step.

Interactions and regulation (reference wiring, genes placed by orthology):
- FA702_12670 [MMAB] activates Cob(II)alamin by binding.
- Cobamide coenzyme activates scpA.

Genes:
- FA702_12670: cob(I)yrinic acid a,c-diamide adenosyltransferase [K00798; EC 2.5.1.17]
- scpA (FA702_07950): methylmalonyl-CoA mutase [K01847; EC 5.4.99.2]
- FA702_13030: 5-methyltetrahydrofolate--homocysteine methyltransferase [K00548; EC 2.1.1.13]
- metH (FA702_13035): methionine synthase [K00548; EC 2.1.1.13]

Name of this pathway: Cobalamin transport and metabolism - Novosphingobium sp. EMRT-2
KEGG pathway nor04980
Class: Organismal Systems > Digestive system
